One carbon pool by folate in Kluyveromyces lactis (strain ATCC 8585 / CBS 2359 / DSM 70799 / NBRC 1267 / NRRL Y-1140 / WM37)
Subsystem of Path2Models BMID000000140836, a genome-scale metabolic model of Kluyveromyces lactis (strain ATCC 8585 / CBS 2359 / DSM 70799 / NBRC 1267 / NRRL Y-1140 / WM37). It holds 24 reactions and 16 genes.
The model assigns no subsystems; reactions are grouped by the KEGG pathway of their KEGG reaction, so a group may be only a fragment of its pathway. Arrows are two-way because the pipeline did not curate directions.

1. 5,10-Methylenetetrahydrofolate:dUMP C-methyltransferase (MNXR5095_i), EC 2.1.1.45
   (6R)-5,10-methylenetetrahydrofolate + dUMP ⇌ dTMP + dihydrofolate(2-)  (intracellular)
   Genes: KLLA0A07843g
   KEGG R02101

2. 5,6,7,8-tetrahydrofolate:NAD+ oxidoreductase (MNXR14705_i), EC 1.5.1.3
   H(+) + NADH(2-) + dihydrofolate(2-) ⇌ (6S)-5,6,7,8-tetrahydrofolate + NAD(+)  (intracellular)
   Genes: KLLA0C07018g or KLLA0D07458g
   KEGG R00936

3. 5,10-methylenetetrahydrofolate:NAD+ oxidoreductase (MNXR3643_i), EC 1.5.1.15, 1.5.1.5
   (6R)-5,10-methylenetetrahydrofolate + NAD(+) ⇌ NADH(2-) + (6R)-5,10-methenyltetrahydrofolate  (intracellular)
   Genes: KLLA0A07953g or KLLA0E12475g or KLLA0E16545g
   KEGG R01218

4. R04326 (MNXR15637_i), EC 2.1.2.2
   H2O + N(1)-(5-phospho-D-ribosyl)glycinamide(1-) + (6R)-5,10-methenyltetrahydrofolate ⇌ 2 H(+) + N(2)-formyl-N(1)-(5-phospho-D-ribosyl)glycinamide(2-) + (6S)-5,6,7,8-tetrahydrofolate  (intracellular)
   Genes: KLLA0A02211g
   KEGG R04326

5. 10-Formyltetrahydrofolate:5'-phosphoribosylglycinamide formyltransferase (MNXR2551_i), EC 2.1.2.2
   H(+) + N(2)-formyl-N(1)-(5-phospho-D-ribosyl)glycinamide(2-) + (6S)-5,6,7,8-tetrahydrofolate ⇌ 10-formyltetrahydrofolate(2-) + N(1)-(5-phospho-D-ribosyl)glycinamide(1-)  (intracellular)
   Genes: KLLA0A02211g or KLLA0E12475g or KLLA0E16545g or KLLA0F17655g
   KEGG R04325

6. 10-Formyltetrahydrofolate:5'-phosphoribosyl-5-amino-4-imidazolecarboxamide formyltransferase (MNXR588_i), EC 2.1.2.3
   10-formyltetrahydrofolate(2-) + 5-amino-1-(5-phospho-D-ribosyl)imidazole-4-carboxamide(2-) ⇌ 5-formamido-1-(5-phospho-D-ribosyl)imidazole-4-carboxamide(2-) + (6S)-5,6,7,8-tetrahydrofolate  (intracellular)
   Genes: KLLA0F17655g or KLLA0A02211g or KLLA0E12475g or KLLA0E16545g
   KEGG R04560

7. 5,10-Methylenetetrahydrofolate:glycine hydroxymethyltransferase (MNXR2619_i), EC 2.1.2.1
   (6R)-5,10-methylenetetrahydrofolate + H2O + glycine ⇌ L-serine + (6S)-5,6,7,8-tetrahydrofolate  (intracellular)
   Genes: KLLA0F01210g or KLLA0F08921g or KLLA0B06754g
   KEGG R00945

8. S-aminomethyldihydrolipoylprotein:(6S)-tetrahydrofolate aminomethyltransferase (ammonia-forming) (MNXR55550_i), EC 2.1.2.10
   NH4(+) + dihydrolipoylprotein + (6R)-5,10-methylenetetrahydrofolate ⇌ (6S)-5,6,7,8-tetrahydrofolate + S(8)-aminomethyldihydrolipoylprotein  (intracellular)
   Genes: KLLA0B06754g or KLLA0F01210g or KLLA0F08921g
   KEGG R04125

9. 5,6,7,8-tetrahydrofolate:NADP+ oxidoreductase (MNXR1561_i), EC 1.5.1.3
   H(+) + dihydrofolate(2-) + NADPH ⇌ NADP(+) + (6S)-5,6,7,8-tetrahydrofolate  (intracellular)
   Genes: KLLA0C07018g or KLLA0D07458g
   KEGG R00939

10. dihydrofolate:NADP+ oxidoreductase (MNXR2269_i), EC 1.5.1.3
   H(+) + NADPH + folate ⇌ dihydrofolate(2-) + NADP(+)  (intracellular)
   Genes: KLLA0C07018g or KLLA0D07458g
   KEGG R02236

11. dihydrofolate:NAD+ oxidoreductase (MNXR14999_i), EC 1.5.1.3
   H(+) + NADH(2-) + folate ⇌ dihydrofolate(2-) + NAD(+)  (intracellular)
   Genes: KLLA0C07018g or KLLA0D07458g
   KEGG R02235

12. 5-methyltetrahydrofolate:NAD+ oxidoreductase (MNXR3644_i), EC 1.5.1.20
   H(+) + NADH(2-) + (6R)-5,10-methylenetetrahydrofolate ⇌ 5-methyltetrahydrofolate(2-) + NAD(+)  (intracellular)
   Genes: KLLA0D12188g or KLLA0F09647g
   KEGG R07168

13. 5-methyltetrahydrofolate:NADP+ oxidoreductase (MNXR3645_i), EC 1.5.1.20, 1.7.99.5
   H(+) + (6R)-5,10-methylenetetrahydrofolate + NADPH ⇌ 5-methyltetrahydrofolate(2-) + NADP(+)  (intracellular)
   Genes: KLLA0D12188g or KLLA0F09647g
   KEGG R01224

14. 5-Methyltetrahydrofolate:L-homocysteine S-methyltransferase (MNXR3495_i), EC 2.1.1.13, 2.1.1.14
   L-methionine zwitterion + (6S)-5,6,7,8-tetrahydrofolate ⇌ homocysteine zwitterion + 5-methyltetrahydrofolate(2-)  (intracellular)
   Genes: KLLA0E20065g
   KEGG R00946

15. 5-methyltetrahydrofolate:ferredoxin oxidoreductase (MNXR8683_i), EC 1.5.7.1
   2 H(+) + 2 reduced ferredoxin + (6R)-5,10-methylenetetrahydrofolate ⇌ 2 oxidized ferredoxin + 5-methyltetrahydrofolate(2-)  (intracellular)
   Genes: KLLA0D12188g or KLLA0F09647g
   KEGG R01217

16. 5,10-methylenetetrahydrofolate:NADP+ oxidoreductase (MNXR3642_i), EC 1.5.1.5
   (6R)-5,10-methylenetetrahydrofolate + NADP(+) ⇌ (6R)-5,10-methenyltetrahydrofolate + NADPH  (intracellular)
   Genes: KLLA0E12475g or KLLA0E16545g or KLLA0A07953g
   KEGG R01220

17. 5,10-Methenyltetrahydrofolate 5-hydrolase (decyclizing) (MNXR3641_i), EC 3.5.4.9, 6.3.4.3
   H2O + (6R)-5,10-methenyltetrahydrofolate ⇌ H(+) + 10-formyltetrahydrofolate(2-)  (intracellular)
   Genes: KLLA0E12475g or KLLA0E16545g
   KEGG R01655

18. 10-Formyltetrahydrofolate:L-methionyl-tRNA N-formyltransferase (MNXR55425_i), EC 2.1.2.9
   (6S)-5,6,7,8-tetrahydrofolate + N-formylmethionyl-tRNA(fMet) ⇌ 10-formyltetrahydrofolate(2-) + Met-tRNA(Met)  (intracellular)
   Genes: KLLA0E10583g
   KEGG R03940

19. Formate:tetrahydrofolate ligase (ADP-forming) (MNXR2319_i), EC 3.5.4.9, 6.3.4.3
   ATP + formate + (6S)-5,6,7,8-tetrahydrofolate ⇌ 10-formyltetrahydrofolate(2-) + ADP + phosphate  (intracellular)
   Genes: KLLA0E12475g or KLLA0E16545g or KLLA0A02211g or KLLA0F17655g
   KEGG R00943

20. 5-Formyltetrahydrofolate cyclo-ligase (ADP-forming) (MNXR55443_i), EC 6.3.3.2
   H(+) + ATP + 5-Formyltetrahydrofolate ⇌ H(+) + (6R)-5,10-methenyltetrahydrofolate + ADP + phosphate  (intracellular)
   Genes: KLLA0A10285g
   KEGG R02301

21. S-Aminomethyldihydrolipoylprotein:(6S)-tetrahydrofolate aminomethyltransferase (ammonia-forming) (MNXR55428_i), EC 2.1.2.10
   H2O + (6R)-5,10-methenyltetrahydrofolate ⇌ H(+) + 5-Formyltetrahydrofolate  (intracellular)
   Genes: KLLA0B06754g
   KEGG R02300

22. 5,6,7,8-tetrahydrofolate:NADP+ oxidoreductase (MNXR14707_i), EC 1.5.1.3
   2 H(+) + 2 NADPH + folate ⇌ 2 NADP(+) + (6S)-5,6,7,8-tetrahydrofolate  (intracellular)
   Genes: KLLA0C07018g or KLLA0D07458g
   KEGG R00940

23. 5,6,7,8-tetrahydrofolate:NAD+ oxidoreductase (MNXR14706_i), EC 1.5.1.3
   2 H(+) + 2 NADH(2-) + folate ⇌ (6S)-5,6,7,8-tetrahydrofolate + 2 NAD(+)  (intracellular)
   Genes: KLLA0C07018g or KLLA0D07458g
   KEGG R00937

24. 5,10-Methylenetetrahydrofolate:D-alanine 2-hydroxymethyltransferase (MNXR14750_i), EC 2.1.2.7
   D-alanine zwitterion + (6R)-5,10-methylenetetrahydrofolate + H2O ⇌ 2-methylserine zwitterion + (6S)-5,6,7,8-tetrahydrofolate  (intracellular)
   Genes: KLLA0B06754g or KLLA0F01210g or KLLA0F08921g
   KEGG R01225

Genes: KLLA0A02211g, KLLA0E12475g, KLLA0E16545g, KLLA0F17655g, KLLA0A07843g, KLLA0F01210g, KLLA0F08921g, KLLA0B06754g, KLLA0A07953g, KLLA0C07018g, KLLA0D07458g, KLLA0D12188g, KLLA0F09647g, KLLA0A10285g, KLLA0E10583g, KLLA0E20065g